Pathway: Other glycan degradation - Selenomonas sp. oral taxon 136
KEGG pathway selo00511
Organism: Selenomonas sp. oral taxon 136 (Prokaryotes > Bacteria > other Bacillota > Selenomonas)
The steps and any description are KEGG's general ones. This genome's genes are matched to them by orthology.
Class: Metabolism > Glycan biosynthesis and metabolism

## Genes
  AXE86_02880: beta-galactosidase [K01190; EC 3.2.1.23]
